# Biosynthesis of amino acids - Nestor notabilis (Kea)
KEGG pathway nnt01230
Organism: Nestor notabilis (Kea) (Eukaryotes > Animals > Birds > Psittaciformes)
Projected from a reference pathway through KEGG orthologs, so not all of it need apply to this organism.
Class: Pathway map

This map presents a modular architecture of the biosynthesis pathways of twenty amino acids, which may be viewed as consisting of the core part and its extensions. The core part is the KEGG module for conversion of three-carbon compounds from glyceraldehyde-3P to pyruvate, together with the pathways around serine and glycine. This KEGG module is the most conserved one in the KEGG MODULE database and is found in almost all the completely sequenced genomes. The extensions are the pathways containing the reaction modules RM001, RM033, RM032, and RM002 for biosynthesis of branched-chain amino acids (left) and basic amino acids (bottom), and the pathways for biosynthesis of histidine and aromatic amino acids (top right). It is interesting to note that the so-called essential amino acids that cannot be synthesized in human and other organisms generally appear in these extensions. Furthermore, the bottom extension of basic amino acids appears to be most divergent containing multiple pathways for lysine biosynthesis and multiple gene sets for arginine biosynthesis.

Glycolysis, core module involving three-carbon compounds (module M00002, complete in this genome):
(1) Glycerone phosphate <=> D-Glyceraldehyde 3-phosphate. D-Glyceraldehyde 3-phosphate <=> Glycerone phosphate (R01015, EC 5.3.1.1). Catalysed by triosephosphate isomerase (TIM): TPI1 (104400523).
(2) D-Glyceraldehyde 3-phosphate <=> 3-Phospho-D-glyceroyl phosphate. D-Glyceraldehyde 3-phosphate + Orthophosphate + NAD+ <=> 3-Phospho-D-glyceroyl phosphate + NADH + H+ (R01061, EC 1.2.1.12). Catalysed by glyceraldehyde 3-phosphate dehydrogenase (phosphorylating): GAPDH (104403501).
(3) 3-Phospho-D-glyceroyl phosphate <=> 3-Phospho-D-glycerate. ATP + 3-Phospho-D-glycerate <=> ADP + 3-Phospho-D-glyceroyl phosphate (R01512, EC 2.7.2.3). Catalysed by phosphoglycerate kinase: PGK1 (104411970).
(4) 3-Phospho-D-glycerate <=> 2-Phospho-D-glycerate. 2-Phospho-D-glycerate <=> 3-Phospho-D-glycerate (R01518, EC 5.4.2.11). Catalysed by 2,3-bisphosphoglycerate-dependent phosphoglycerate mutase: PGAM1 (104400288).
(5) 2-Phospho-D-glycerate <=> Phosphoenolpyruvate. 2-Phospho-D-glycerate <=> Phosphoenolpyruvate + H2O (R00658, EC 4.2.1.11). Catalysed by enolase 1/2/3: 104400137, 104400463; enolase 4: ENO4 (104400434).
(6) Phosphoenolpyruvate => Pyruvate. ATP + Pyruvate <=> ADP + Phosphoenolpyruvate (R00200, EC 2.7.1.40). Catalysed by pyruvate kinase: PKM (104410889).

Pentose phosphate pathway, non-oxidative phase, fructose-6P => ribose-5P (module M00007, complete in this genome):
(1) D-Fructose 6-phosphate + D-Glyceraldehyde 3-phosphate <=> D-Erythrose 4-phosphate + D-Xylulose 5-phosphate (R01067, EC 2.2.1.1). Catalysed by transketolase: 104413110.
(2) D-Erythrose 4-phosphate + D-Fructose 6-phosphate <=> Sedoheptulose 7-phosphate + D-Glyceraldehyde 3-phosphate. Sedoheptulose 7-phosphate + D-Glyceraldehyde 3-phosphate <=> D-Erythrose 4-phosphate + D-Fructose 6-phosphate (R08575, EC 2.2.1.2). Catalysed by transaldolase: TALDO1 (104413163).
(3) Sedoheptulose 7-phosphate + D-Glyceraldehyde 3-phosphate <=> D-Ribose 5-phosphate + D-Xylulose 5-phosphate (R01641, EC 2.2.1.1). Catalysed by transketolase: 104413110.
(4) D-Xylulose 5-phosphate <=> D-Ribulose 5-phosphate. D-Ribulose 5-phosphate <=> D-Xylulose 5-phosphate (R01529, EC 5.1.3.1). Catalysed by ribulose-phosphate 3-epimerase: RPE (104411324).
(5) D-Ribulose 5-phosphate <=> D-Ribose 5-phosphate. D-Ribose 5-phosphate <=> D-Ribulose 5-phosphate (R01056, EC 5.3.1.6). Catalysed by ribose 5-phosphate isomerase A: RPIA (104405049).

Serine biosynthesis, glycerate-3P => serine (module M00020, complete in this genome):
(1) 3-Phospho-D-glycerate <=> 3-Phosphonooxypyruvate. 3-Phospho-D-glycerate + NAD+ <=> 3-Phosphonooxypyruvate + NADH + H+ (R01513, EC 1.1.1.95). Catalysed by D-3-phosphoglycerate dehydrogenase / 2-oxoglutarate reductase: PHGDH (104413134).
(2) 3-Phosphonooxypyruvate <=> O-Phospho-L-serine. O-Phospho-L-serine + 2-Oxoglutarate <=> 3-Phosphonooxypyruvate + L-Glutamate (R04173, EC 2.6.1.52). Catalysed by phosphoserine aminotransferase: PSAT1 (104403525).
(3) O-Phospho-L-serine => L-Serine. O-Phospho-L-serine + H2O <=> L-Serine + Orthophosphate (R00582, EC 3.1.3.3). Catalysed by phosphoserine phosphatase: PSPH (104401037).

Cysteine biosynthesis, homocysteine + serine => cysteine (module M00338, complete in this genome):
(1) L-Serine + L-Homocysteine => L-Cystathionine. L-Serine + L-Homocysteine <=> L-Cystathionine + H2O (R01290, EC 4.2.1.22). Catalysed by cystathionine beta-synthase: 104400094, 104408992.
(2) L-Cystathionine => L-Cysteine. L-Cystathionine + H2O <=> L-Cysteine + Ammonia + 2-Oxobutanoate (R01001, EC 4.4.1.1). Catalysed by cystathionine gamma-lyase: CTH (104411609).

Urea cycle (module M00029, partly present):
(1) Ammonia => Carbamoyl phosphate. 2 ATP + Ammonia + CO2 + H2O <=> 2 ADP + Orthophosphate + Carbamoyl phosphate (R00149, EC 6.3.4.16). Catalysed by carbamoyl-phosphate synthase (ammonia): CPS1 (104405431).
(2) Carbamoyl phosphate + L-Ornithine => L-Citrulline. Carbamoyl phosphate + L-Ornithine <=> Orthophosphate + L-Citrulline (R01398, EC 2.1.3.3). Catalysed by ornithine carbamoyltransferase: 104401136.
(3) L-Citrulline + L-Aspartate => N-(L-Arginino)succinate. ATP + L-Citrulline + L-Aspartate <=> AMP + Diphosphate + N-(L-Arginino)succinate (R01954, EC 6.3.4.5). Catalysed by argininosuccinate synthase: ASS1 (104404218).
(4) N-(L-Arginino)succinate => L-Arginine + Fumarate. Reaction R01086. No gene is listed for this step.
(5) L-Arginine => L-Ornithine + Urea. L-Arginine + H2O <=> L-Ornithine + Urea (R00551, EC 3.5.3.1). Catalysed by arginase: ARG2 (104411670).

Citrate cycle, first carbon oxidation, oxaloacetate => 2-oxoglutarate (module M00010, partly present):
(1) Oxaloacetate + Acetyl-CoA => Citrate. Reaction R00351. No gene is listed for this step.
(2) Citrate => Isocitrate. Citrate <=> cis-Aconitate + H2O (R01325, EC 4.2.1.3). Catalysed by aconitate hydratase: ACO1 (104399543), ACO2 (104399623). Then: Isocitrate <=> cis-Aconitate + H2O (R01900, EC 4.2.1.3). Catalysed by aconitate hydratase: ACO1, ACO2. Alternatively: Citrate <=> Isocitrate (R01324, EC 4.2.1.3). Catalysed by aconitate hydratase: ACO1, ACO2.
(3) Isocitrate => 2-Oxoglutarate. Isocitrate + NADP+ <=> Oxalosuccinate + NADPH + H+ (R01899, EC 1.1.1.42). Catalysed by isocitrate dehydrogenase: IDH1 (104404569). Then: Oxalosuccinate <=> 2-Oxoglutarate + CO2 (R00268, EC 1.1.1.42). Catalysed by isocitrate dehydrogenase: IDH1. Alternatively: Isocitrate + NADP+ <=> 2-Oxoglutarate + CO2 + NADPH + H+ (R00267, EC 1.1.1.42). Catalysed by isocitrate dehydrogenase: IDH1. Alternatively: Isocitrate + NAD+ <=> 2-Oxoglutarate + CO2 + NADH + H+ (R00709, EC 1.1.1.41). Catalysed by isocitrate dehydrogenase (NAD+): IDH3A (104405905).

Further reactions:
- 3-Methyl-2-oxobutanoic acid <=> L-Valine. L-Valine + 2-Oxoglutarate <=> 3-Methyl-2-oxobutanoic acid + L-Glutamate (R01214, EC 2.6.1.42). Catalysed by branched-chain amino acid aminotransferase: BCAT1 (104405848).
- (S)-3-Methyl-2-oxopentanoic acid <=> L-Isoleucine. L-Isoleucine + 2-Oxoglutarate <=> (S)-3-Methyl-2-oxopentanoic acid + L-Glutamate (R02199, EC 2.6.1.42). Catalysed by branched-chain amino acid aminotransferase: BCAT1.
- L-Homocysteine => L-Methionine. 5-Methyltetrahydrofolate + L-Homocysteine <=> Tetrahydrofolate + L-Methionine (R00946, EC 2.1.1.13). Catalysed by 5-methyltetrahydrofolate--homocysteine methyltransferase: 104413390.
- L-Threonine => 2-Oxobutanoate. L-Threonine <=> 2-Oxobutanoate + Ammonia (R00996, EC 4.3.1.19). Catalysed by threonine dehydratase: 104411169.
- L-Methionine => S-Adenosyl-L-methionine. Orthophosphate + Diphosphate + S-Adenosyl-L-methionine <=> ATP + L-Methionine + H2O (R00177, EC 2.5.1.6). Catalysed by S-adenosylmethionine synthetase: MAT2B (104400336), 104411345.
- N-Acetylornithine => L-Ornithine. N-Acetylornithine + H2O <=> Acetate + L-Ornithine (R00669, EC 3.5.1.14). Catalysed by aminoacylase: ACY1 (104412883).
- D-Fructose 6-phosphate <=> D-Fructose 1,6-bisphosphate. ATP + D-Fructose 6-phosphate <=> ADP + D-Fructose 1,6-bisphosphate (R00756, EC 2.7.1.11). Catalysed by 6-phosphofructokinase 1: 104402514.
- D-Fructose 1,6-bisphosphate <=> D-Glyceraldehyde 3-phosphate. D-Fructose 1,6-bisphosphate <=> Glycerone phosphate + D-Glyceraldehyde 3-phosphate (R01068, EC 4.1.2.13). Catalysed by fructose-bisphosphate aldolase, class I: 104399208, ALDOB (104400638), 104413217.
- (S)-1-Pyrroline-5-carboxylate => L-Proline. L-Proline + NADP+ <=> (S)-1-Pyrroline-5-carboxylate + NADPH + H+ (R01251, EC 1.5.1.2). Catalysed by pyrroline-5-carboxylate reductase: PYCR3 (104402329), 104404584.
- Phenylpyruvate => L-Phenylalanine. L-Phenylalanine + 2-Oxoglutarate <=> Phenylpyruvate + L-Glutamate (R00694, EC 2.6.1.1). Catalysed by aspartate aminotransferase, cytoplasmic: GOT1 (104407823); aspartate aminotransferase, mitochondrial: GOT2 (104400026).
- 3-(4-Hydroxyphenyl)pyruvate => L-Tyrosine. L-Tyrosine + 2-Oxoglutarate <=> 3-(4-Hydroxyphenyl)pyruvate + L-Glutamate (R00734, EC 2.6.1.1). Catalysed by aspartate aminotransferase, cytoplasmic: GOT1; aspartate aminotransferase, mitochondrial: GOT2.
- D-Ribose 5-phosphate => 5-Phospho-alpha-D-ribose 1-diphosphate. ATP + D-Ribose 5-phosphate <=> AMP + 5-Phospho-alpha-D-ribose 1-diphosphate (R01049, EC 2.7.6.1). Catalysed by ribose-phosphate pyrophosphokinase: 104400821, 104405301.
- L-Aspartate <=> Oxaloacetate. L-Aspartate + 2-Oxoglutarate <=> Oxaloacetate + L-Glutamate (R00355, EC 2.6.1.1). Catalysed by aspartate aminotransferase, cytoplasmic: GOT1; aspartate aminotransferase, mitochondrial: GOT2.
- L-Aspartate => L-Asparagine. ATP + L-Aspartate + L-Glutamine + H2O <=> AMP + Diphosphate + L-Asparagine + L-Glutamate (R00578, EC 6.3.5.4). Catalysed by asparagine synthase (glutamine-hydrolysing): ASNS (104406326).
- L-Glutamate => L-Glutamine. ATP + L-Glutamate + Ammonia <=> ADP + Orthophosphate + L-Glutamine (R00253, EC 6.3.1.2). Catalysed by glutamine synthetase: GLUL (104406935), 104413085.
- Glycine <=> L-Serine. 5,10-Methylenetetrahydrofolate + Glycine + H2O <=> Tetrahydrofolate + L-Serine (R00945, EC 2.1.2.1). Catalysed by glycine hydroxymethyltransferase: SHMT1 (104399026), SHMT2 (104404572).
- L-Serine => Pyruvate. L-Serine <=> Pyruvate + Ammonia (R00220, EC 4.3.1.19). Catalysed by threonine dehydratase: 104411169.
- 2-Oxoglutarate <=> L-Glutamate. L-Alanine + 2-Oxoglutarate <=> Pyruvate + L-Glutamate (R00258, EC 2.6.1.2). Catalysed by alanine transaminase: GPT2 (104407801).
- (S)-1-Pyrroline-5-carboxylate => L-Proline. L-Proline + NAD+ <=> (S)-1-Pyrroline-5-carboxylate + NADH + H+ (R01248, EC 1.5.1.2). Catalysed by pyrroline-5-carboxylate reductase: PYCR3, 104404584.
- L-Phenylalanine => L-Tyrosine. Tetrahydrobiopterin + L-Phenylalanine + Oxygen <=> Dihydrobiopterin + L-Tyrosine + H2O (R01795, EC 1.14.16.1). Catalysed by phenylalanine-4-hydroxylase: PAH (104404095).
- L-Leucine <=> 4-Methyl-2-oxopentanoate. L-Leucine + 2-Oxoglutarate <=> 4-Methyl-2-oxopentanoate + L-Glutamate (R01090, EC 2.6.1.42). Catalysed by branched-chain amino acid aminotransferase: BCAT1.

Modules complete in this genome:
- Serine biosynthesis, glycerate-3P => serine (M00020)
- Cysteine biosynthesis, homocysteine + serine => cysteine (M00338)
- Glycolysis, core module involving three-carbon compounds (M00002)
- PRPP biosynthesis, ribose-5P => PRPP (M00005)
- Pentose phosphate pathway, non-oxidative phase, fructose-6P => ribose-5P (M00007)
